Cardiolipin Biosynthesis CL(18:2(9Z,12Z)/18:0/20:3(11Z,14Z,17Z)/14:0) (PW300706)

Organism: Mus musculus
Category: Metabolic
Propagated by homology from PW218998

Description:
Cardiolipin (CL) is an important component of the inner mitochondrial membrane where it constitutes about 20% of the total lipid composition. It is essential for the optimal function of numerous enzymes that are involved in mitochondrial energy metabolism (Wikipedia). Cardiolipin biosynthesis occurs mainly in the mitochondria, but there also exists an alternative synthesis route for CDP-diacylglycerol that takes place in the endoplasmic reticulum. This second route may supplement this pathway. All membrane-localized enzymes are coloured dark green in the image. First, dihydroxyacetone phosphate (or glycerone phosphate) from glycolysis is used by the cytosolic enzyme glycerol-3-phosphate dehydrogenase [NAD(+)] to synthesize sn-glycerol 3-phosphate. Second, the mitochondrial outer membrane enzyme glycerol-3-phosphate acyltransferase esterifies an acyl-group to the sn-1 position of sn-glycerol 3-phosphate to form 1-acyl-sn-glycerol 3-phosphate (lysophosphatidic acid or LPA). Third, the enzyme 1-acyl-sn-glycerol-3-phosphate acyltransferase converts LPA into phosphatidic acid (PA or 1,2-diacyl-sn-glycerol 3-phosphate) by esterifying an acyl-group to the sn-2 position of the glycerol backbone. PA is then transferred to the inner mitochondrial membrane to continue cardiolipin synthesis. Fourth, magnesium-dependent phosphatidate cytidylyltransferase catalyzes the conversion of PA into CDP-diacylglycerol. Fifth, CDP-diacylglycerol--glycerol-3-phosphate 3-phosphatidyltransferase synthesizes phosphatidylglycerophosphate (PGP). Sixth, phosphatidylglycerophosphatase and protein-tyrosine phosphatase dephosphorylates PGP to form phosphatidylglycerol (PG). Last, cardiolipin synthase catalyzes the synthesis of cardiolipin by transferring a phosphatidyl group from a second CDP-diacylglycerol to PG. It requires a divalent metal cation cofactor.

Reactions among these elements:
1. Dihydroxyacetone phosphate + NADH => Glycerol 3-phosphate + NAD; enzyme: Glycerol-3-phosphate dehydrogenase [NAD(+)], cytoplasmic (Gpd1)
2. Linoleoyl-CoA + Glycerol 3-phosphate => Coenzyme A + LysoPA(18:2(9Z,12Z)/0:0); enzyme: Glycerol-3-phosphate acyltransferase (Gpam), glycerol-3-phosphate acyltransferase
3. LysoPA(18:2(9Z,12Z)/0:0) + Stearoyl-CoA => PA(18:2(9Z,12Z)/18:0) + Coenzyme A; enzyme: 1-Acyl-sn-glycerol-3-phosphate acyltransferase epsilon (Agpat5)
4. Cytidine triphosphate + PA(18:2(9Z,12Z)/18:0) => Pyrophosphate + CDP-DG(18:2(9Z,12Z)/18:0); enzyme: Phosphatidate cytidylyltransferase 2 (Cds2)
5. CDP-DG(18:2(9Z,12Z)/18:0) + Glycerol 3-phosphate => PGP(18:2(9Z,12Z)/18:0) + Cytidine monophosphate; enzyme: CDP-diacylglycerol--glycerol-3-phosphate 3-phosphatidyltransferase, mitochondrial (Pgs1)

Proteins:
Glycerol-3-phosphate dehydrogenase [NAD(+)], cytoplasmic (Gpd1, P13707); Glycerol-3-phosphate dehydrogenase [NAD(+)], cytoplasmic (Gpd1, Q5DTS5); 1-Acyl-sn-glycerol-3-phosphate acyltransferase epsilon (Agpat5, Q9D1E8); 1-acyl-sn-glycerol-3-phosphate acyltransferase epsilon (Agpat5, Q8CGN6); Phosphatidate cytidylyltransferase 2 (Cds2, Q99L43); Phosphatidate cytidylyltransferase 2 (Cds2, Q6NSU1); CDP-diacylglycerol--glycerol-3-phosphate 3-phosphatidyltransferase, mitochondrial (Pgs1, Q8BHF7); CDP-diacylglycerol--glycerol-3-phosphate 3-phosphatidyltransferase, mitochondrial (Pgs1, Q8R4R7); Phosphatidylglycerophosphatase and protein-tyrosine phosphatase 1 (Ptpmt1, Q66GT5); Phosphatidylglycerophosphatase and protein-tyrosine phosphatase 1 (Ptpmt1, Q9D622); Glycerol-3-phosphate acyltransferase; Cardiolipin synthase

Genes in the diagram:
Gpam, Crls1

Metabolites:
CDP-DG(18:2(9Z,12Z)/18:0); Coenzyme A; Cytidine monophosphate; Cytidine triphosphate; Dihydroxyacetone phosphate; Glycerol 3-phosphate; Hydrogen Ion; Linoleoyl-CoA; LysoPA(18:2(9Z,12Z)/0:0); NAD; NADH; PA(18:2(9Z,12Z)/18:0); PG(16:0/16:0); PGP(18:2(9Z,12Z)/18:0); Phosphate; Pyrophosphate; Stearoyl-CoA; Water